Aminobenzoate degradation - Alicyclobacillus acidocaldarius subsp. acidocaldarius Tc-4-1
KEGG pathway aad00627
Organism: Alicyclobacillus acidocaldarius subsp. acidocaldarius Tc-4-1 (Prokaryotes > Bacteria > Bacilli > Alicyclobacillus)
Genes are placed on KEGG's reference pathway by orthology. The organism may not use every step.
Class: Metabolism > Xenobiotics biodegradation and metabolism

Reactions:
Phenol => 4-Hydroxybenzoate. 4-Hydroxybenzoate <=> Phenol + CO2 (R01238, EC 4.1.1.61). Catalysed by flavin prenyltransferase: ubiX (TC41_0781).
Crotonoyl-CoA => (S)-3-Hydroxybutanoyl-CoA. (S)-3-Hydroxybutanoyl-CoA <=> Crotonoyl-CoA + H2O (R03026, EC 4.2.1.17). Catalysed by enoyl-CoA hydratase: paaG (TC41_0827).
Benzamide => Benzoate. Benzamide + H2O <=> Benzoate + Ammonia (R05590, EC 3.5.1.4). Catalysed by amidase: TC41_0903, TC41_2589, TC41_2590, amiE (TC41_0297), TC41_0753.
